SRR9205993.asm1 (Gibbons-Lab/2021_microbiome_course_data): Aromatic Compounds Degradation, B Ketoadipate pathway
Organism: an organism or community that the file does not name
5 reactions.
The model file names no subsystems; reactions are grouped by the subsystem or pathway that their identifiers have in BiGG, VMH, KEGG or MetaCyc, so a group may be only a fragment of its pathway.

- 3-Dehydroshikimate -> 3,4-Dihydroxybenzoate + H2O in the cytosol. Dehydroshikimate dehydratase (EC 4.2.1.118), no gene assigned.
- 3,4-Dihydroxybenzoate + O2 -> Cis,cis-Butadiene-1,2,4-tricarboxylate + 2 H+ in the cytosol. Protocatechuate 3 4 dioxygenase (EC 1.13.11.3), no gene assigned.
- Cis,cis-Butadiene-1,2,4-tricarboxylate + H+ -> 4-Carboxymuconolactone in the cytosol. 3 carboxy cis cis muconate cycloisomerase (EC 5.5.1.2), no gene assigned.
- 5-Oxo-4,5-dihydrofuran-2-acetate + H2O -> 3-Oxoadipate + H+ in the cytosol. 3-oxoadipate enol-lactone hydrolase (EC 3.1.1.24), no gene assigned.
- 3-Oxoadipate + Succinyl-CoA -> 3-Oxoadipyl-CoA + Succinate in the cytosol. 3-oxoadipate CoA-transferase (EC 2.8.3.6), no gene assigned.